Naphthalene degradation in Bacillus subtilis QB928
Subsystem of AGORA2 Bacillus subtilis QB928, a genome-scale metabolic model of Bacillus subtilis QB928, version 2.01. It holds 5 reactions and 4 genes.

- 4-Hydroxymethylsalicylate + 2 proton + Nicotinamide adenine dinucleotide - reduced + O2 → 4-Hydroxymethylcatechol + Carbon dioxide + Water + Nicotinamide adenine dinucleotide in the cytosol. salicylate,NADH:oxygen oxidoreductase (EC 1.14.13.1), encoded by B657_RS04030.
- 2 proton + m-Cresotic acid + Nicotinamide adenine dinucleotide - reduced + O2 → 4-Methylcatechol + Carbon dioxide + Water + Nicotinamide adenine dinucleotide in the cytosol. salicylate,NADH:oxygen oxidoreductase (EC 1.14.13.1), encoded by B657_RS04030.
- 2-Methylnaphthalene + Fumarate → Naphthyl-2-methyl-succinic acid in the cytosol. Spore photoproduct lyase (EC 4.1.99.-), encoded by B657_RS07675.
- Naphthyl-2-methyl-succinic acid + Succinyl-CoA ⇌ Naphthyl-2-methyl-succinyl-CoA + Succinate in the cytosol. Acetyl-CoA:acetoacetyl-CoA transferase, alpha subunit (EC 2.8.3.8) (EC 2.8.3.-), encoded by B657_RS10775 and B657_RS10770.
- 3-Methylsalicylate + 2 proton + Nicotinamide adenine dinucleotide - reduced + O2 → 3-Methylcatechol + Carbon dioxide + Water + Nicotinamide adenine dinucleotide in the cytosol. salicylate,NADH:oxygen oxidoreductase (EC 1.14.13.1), encoded by B657_RS04030.

Genes: B657_RS04030, B657_RS07675, B657_RS10775, B657_RS10770